Cardiolipin Biosynthesis CL(8:0/10:0/11:0/i-16:0) (SMP0226173)

Organism: Homo sapiens
Category: Metabolite Pathway / Metabolic

Reactions among these elements:
1. Dihydroxyacetone phosphate + NADH => Glycerol 3-phosphate + NAD; enzyme: Glycerol-3-phosphate dehydrogenase [NAD(+)], cytoplasmic (GPD1)
2. Octanoyl-CoA + Glycerol 3-phosphate => Coenzyme A + LysoPA(8:0/0:0); enzyme: Glycerol-3-phosphate acyltransferase (GPAM)

Proteins:
Glycerol-3-phosphate dehydrogenase [NAD(+)], cytoplasmic (GPD1, P21695); 1-Acyl-sn-glycerol-3-phosphate acyltransferase epsilon (AGPAT5, Q9NUQ2); Phosphatidate cytidylyltransferase 2 (CDS2, O95674); CDP-diacylglycerol--glycerol-3-phosphate 3-phosphatidyltransferase, mitochondrial (PGS1, Q32NB8); Phosphatidylglycerophosphatase and protein-tyrosine phosphatase 1 (PTPMT1, Q8WUK0); Cardiolipin synthase (CRLS1, Q9UJA2); Glycerol-3-phosphate acyltransferase

Genes in the diagram:
GPAM

Metabolites:
Coenzyme A; Cytidine monophosphate; Cytidine triphosphate; Decanoyl-CoA; Dihydroxyacetone phosphate; Glycerol 3-phosphate; Hydrogen Ion; LysoPA(8:0/0:0); NAD; NADH; Octanoyl-CoA; PA(8:0/10:0); PG(16:0/16:0); Phosphate; Pyrophosphate; Water

Summary:
Cardiolipin (CL) is an important component of the inner mitochondrial membrane where it constitutes about 20% of the total lipid composition. It is essential for the optimal function of numerous enzymes that are involved in mitochondrial energy metabolism (Wikipedia). Cardiolipin biosynthesis occurs mainly in the mitochondria, but there also exists an alternative synthesis route for CDP-diacylglycerol that takes place in the endoplasmic reticulum. This second route may supplement this pathway. All membrane-localized enzymes are coloured dark green in the image. First, dihydroxyacetone phosphate (or glycerone phosphate) from glycolysis is used by the cytosolic enzyme glycerol-3-phosphate dehydrogenase [NAD(+)] to synthesize sn-glycerol 3-phosphate. Second, the mitochondrial outer membrane enzyme glycerol-3-phosphate acyltransferase esterifies an acyl-group to the sn-1 position of sn-glycerol 3-phosphate to form 1-acyl-sn-glycerol 3-phosphate (lysophosphatidic acid or LPA). Third, the enzyme 1-acyl-sn-glycerol-3-phosphate acyltransferase converts LPA into phosphatidic acid (PA or 1,2-diacyl-sn-glycerol 3-phosphate) by esterifying an acyl-group to the sn-2 position of the glycerol backbone. PA is then transferred to the inner mitochondrial membrane to continue cardiolipin synthesis. Fourth, magnesium-dependent phosphatidate cytidylyltransferase catalyzes the conversion of PA into CDP-diacylglycerol. Fifth, CDP-diacylglycerol--glycerol-3-phosphate 3-phosphatidyltransferase synthesizes phosphatidylglycerophosphate (PGP). Sixth, phosphatidylglycerophosphatase and protein-tyrosine phosphatase dephosphorylates PGP to form phosphatidylglycerol (PG). Last, cardiolipin synthase catalyzes the synthesis of cardiolipin by transferring a phosphatidyl group from a second CDP-diacylglycerol to PG. It requires a divalent metal cation cofactor.

References:
PMID 16678169, PMID 21173190, PMID 22409430, PMID 16460752, PMID 24549054, PMID 7772607, PMID 14702039, PMID 17974005